Pathway: Taurine and hypotaurine metabolism - Microbacterium sp. CGR1
KEGG pathway mim00430
Organism: Microbacterium sp. CGR1 (Prokaryotes > Bacteria > Actinomycetota > Microbacterium)
Genes are placed on KEGG's reference pathway by orthology. The organism may not use every step.
Class: Metabolism > Metabolism of other amino acids

Phosphate acetyltransferase-acetate kinase pathway, acetyl-CoA => acetate (module M00579, complete in this genome)
1. Acetyl-CoA <=> Acetyl phosphate. Acetyl-CoA + Orthophosphate <=> CoA + Acetyl phosphate (R00230, EC 2.3.1.8). Catalysed by phosphate acetyltransferase: AKG07_08140.
2. Acetyl phosphate <=> Acetate. ATP + Acetate <=> ADP + Acetyl phosphate (R00315, EC 2.7.2.1). Catalysed by acetate kinase: AKG07_08135.

Further reactions
* 2-Oxoglutarate + Taurine => L-Glutamate + Sulfoacetaldehyde. Taurine + 2-Oxoglutarate <=> Sulfoacetaldehyde + L-Glutamate (R01684, EC 2.6.1.55). Catalysed by taurine---2-oxoglutarate transaminase: AKG07_10415.
* L-Alanine <=> Pyruvate. L-Alanine + NAD+ + H2O <=> Pyruvate + Ammonia + NADH + H+ (R00396, EC 1.4.1.1). Catalysed by alanine dehydrogenase: AKG07_08425.

Modules complete in this genome
* Phosphate acetyltransferase-acetate kinase pathway, acetyl-CoA => acetate (M00579)
